KBase model GCF_000017545.1: Lysine degradation
Organism: Fervidobacterium nodosum Rt17-B1
5 reactions and 6 genes.
The model file names no subsystems; reactions are grouped by the subsystem or pathway that their identifiers have in BiGG, VMH, KEGG or MetaCyc, so a group may be only a fragment of its pathway.

1. 6-Amino-2-oxohexanoate cyclation (rxn02916_c0)
   2-Oxo-6-aminocaproate -> H2O + H+ + delta1-Piperideine-2-carboxylate  (cytosol)

2. L-Lysine 2,3-aminomutase (rxn00321_c0), EC 5.4.3.2
   L-Lysine <-> L-beta-Lysine  (cytosol)
   Genes: FNOD_RS01075

3. (3S)-3,6-Diaminohexanoate 5,6-aminomutase (rxn02344_c0), EC 5.4.3.3
   L-beta-Lysine <-> (3S,5S)-3,5-Diaminocaproate  (cytosol)
   Genes: FNOD_RS01050 or FNOD_RS01055

4. Butanoyl-CoA:(acceptor) 2,3-oxidoreductase (rxn00868_c0), EC 1.3.1.44, 1.3.8.1
   NADH + H+ + Crotonyl-CoA -> NAD + Butyryl-CoA  (cytosol)
   Genes: FNOD_RS03020

5. Butanoyl-CoA:acetoacetate CoA-transferase (rxn00994_c0), EC 2.8.3.9
   Butyryl-CoA + Acetoacetate <-> Butyrate + Acetoacetyl-CoA  (cytosol)
   Genes: FNOD_RS01100 or FNOD_RS01095